Ubiquinone and other terpenoid-quinone biosynthesis in Phocaeicola coprocola DSM 17136
Subsystem of . (ModelSEED/MicrobiomeNotebooks), a genome-scale metabolic model of Phocaeicola coprocola DSM 17136. It holds 7 reactions and 10 genes.
The model file names no subsystems; reactions are grouped by the subsystem or pathway that their identifiers have in BiGG, VMH, KEGG or MetaCyc, so a group may be only a fragment of its pathway.

reaction | equation | compartment | EC | gene rule | PMID
rxn03397_c0 | S-Adenosyl-L-methionine + 2-Octaprenyl-6-methoxy-1,4-benzoquinone => S-Adenosyl-homocysteine + H+ + 2-Octaprenyl-3-methyl-6-methoxy-1,4-benzoquinone | cytosol | 2.1.1.201 | LBKKEJ_17245 | -
L-Tyrosine:2-oxoglutarate aminotransferase | 2-Oxoglutarate + L-Tyrosine <=> L-Glutamate + p-hydroxyphenylpyruvate | cytosol | 2.6.1.1, 2.6.1.5, 2.6.1.57 | LBKKEJ_08725 or LBKKEJ_09925 or LBKKEJ_16890 or LBKKEJ_08725 or LBKKEJ_17915 | -
Chorismate hydroxymutase | Chorismate <=> Isochorismate | cytosol | 5.4.4.2, 5.4.99.6 | LBKKEJ_10605 or LBKKEJ_10605 | -
2-succinyl-5-enolpyruvyl-6-hydroxy-3-cyclohexene-1-carboxylate synthase | 2-Oxoglutarate + H+ + Isochorismate => CO2 + 2-Succinyl-5-enolpyruvyl-6-hydroxy-3-cyclohexene-1-carboxylate | cytosol | 2.2.1.9 | LBKKEJ_10600 | -
(1R,6R)-6-hydroxy-2-succinylcyclohexa-2,4-diene-1-carboxylate hydrolyase (2-succinylbenzoate-forming) | SHCHC => H2O + Succinylbenzoate | cytosol | 4.2.1.113 | LBKKEJ_10590 | -
O-Succinylbenzoate:CoA ligase (AMP-forming) | ATP + CoA + Succinylbenzoate => PPi + AMP + H+ + Succinylbenzoyl-CoA | cytosol | 6.2.1.26 | LBKKEJ_10585 | -
4-(2-carboxyphenyl)-4-oxobutanoyl-CoA dehydratase (cyclizing) | H+ + Succinylbenzoyl-CoA => H2O + 1,4-Dihydroxy-2-naphthoyl-CoA | cytosol | 4.1.3.36 | LBKKEJ_10595 | -